Metabolic pathways - Geitlerinema sp. PCC 7407 (part 1 of 4)
KEGG pathway gei01100
Organism: Geitlerinema sp. PCC 7407 (Prokaryotes > Bacteria > Cyanobacteriota > Geitlerinema)
Projected from a reference pathway through KEGG orthologs, so not all of it need apply to this organism.
Only part of this genome's gene assignments is listed here.
Class: Pathway map

[Reductive pentose phosphate cycle (Calvin cycle) (module M00165, complete in this genome)]
1) CO2 + D-Ribulose 1,5-bisphosphate <=> 3-Phospho-D-glycerate. D-Ribulose 1,5-bisphosphate + CO2 + H2O <=> 2 3-Phospho-D-glycerate (R00024, EC 4.1.1.39). Catalysed by ribulose-bisphosphate carboxylase large chain: GEI7407_3810; ribulose-bisphosphate carboxylase small chain: GEI7407_3808.
2) 3-Phospho-D-glycerate <=> 3-Phospho-D-glyceroyl phosphate. ATP + 3-Phospho-D-glycerate <=> ADP + 3-Phospho-D-glyceroyl phosphate (R01512, EC 2.7.2.3). Catalysed by phosphoglycerate kinase: GEI7407_3499.
3) 3-Phospho-D-glyceroyl phosphate <=> D-Glyceraldehyde 3-phosphate. D-Glyceraldehyde 3-phosphate + Orthophosphate + NAD+ <=> 3-Phospho-D-glyceroyl phosphate + NADH + H+ (R01061, EC 1.2.1.59). Catalysed by glyceraldehyde-3-phosphate dehydrogenase (NAD(P)+) (phosphorylating): GEI7407_2652. Alternatively: D-Glyceraldehyde 3-phosphate + Orthophosphate + NADP+ <=> 3-Phospho-D-glyceroyl phosphate + NADPH + H+ (R01063, EC 1.2.1.59). Catalysed by glyceraldehyde-3-phosphate dehydrogenase (NAD(P)+) (phosphorylating): GEI7407_2652.
4) D-Glyceraldehyde 3-phosphate <=> Glycerone phosphate (R01015, EC 5.3.1.1). Catalysed by triosephosphate isomerase (TIM): GEI7407_2919.
5) D-Glyceraldehyde 3-phosphate + Glycerone phosphate <=> D-Fructose 1,6-bisphosphate. D-Fructose 1,6-bisphosphate <=> Glycerone phosphate + D-Glyceraldehyde 3-phosphate (R01068, EC 4.1.2.13). Catalysed by fructose-bisphosphate aldolase, class II: GEI7407_1229.
6) D-Fructose 1,6-bisphosphate <=> D-Fructose 6-phosphate. D-Fructose 1,6-bisphosphate + H2O <=> D-Fructose 6-phosphate + Orthophosphate (R00762, EC 3.1.3.11). Catalysed by fructose-1,6-bisphosphatase I: GEI7407_0728; fructose-1,6-bisphosphatase II / sedoheptulose-1,7-bisphosphatase: GEI7407_1319.
7) D-Fructose 6-phosphate + D-Glyceraldehyde 3-phosphate <=> D-Erythrose 4-phosphate + D-Xylulose 5-phosphate (R01067, EC 2.2.1.1). Catalysed by transketolase: GEI7407_2976.
8) D-Erythrose 4-phosphate + Glycerone phosphate <=> Sedoheptulose 1,7-bisphosphate. Sedoheptulose 1,7-bisphosphate <=> Glycerone phosphate + D-Erythrose 4-phosphate (R01829, EC 4.1.2.13). Catalysed by fructose-bisphosphate aldolase, class II: GEI7407_1229.
9) From the product of step 7: D-Erythrose 4-phosphate + D-Fructose 6-phosphate <=> Sedoheptulose 7-phosphate + D-Glyceraldehyde 3-phosphate. Sedoheptulose 7-phosphate + D-Glyceraldehyde 3-phosphate <=> D-Erythrose 4-phosphate + D-Fructose 6-phosphate (R08575, EC 2.2.1.2). Catalysed by transaldolase: GEI7407_0477, GEI7407_0729.
10) From the product of step 8: Sedoheptulose 1,7-bisphosphate <=> Sedoheptulose 7-phosphate. Sedoheptulose 1,7-bisphosphate + H2O <=> Sedoheptulose 7-phosphate + Orthophosphate (R01845, EC 3.1.3.11, 3.1.3.37). Catalysed by fructose-1,6-bisphosphatase II / sedoheptulose-1,7-bisphosphatase: GEI7407_1319.
11) Sedoheptulose 7-phosphate + D-Glyceraldehyde 3-phosphate <=> D-Ribose 5-phosphate + D-Xylulose 5-phosphate (R01641, EC 2.2.1.1). Catalysed by transketolase: GEI7407_2976.
12) D-Ribose 5-phosphate <=> D-Ribulose 5-phosphate (R01056, EC 5.3.1.6). Catalysed by ribose 5-phosphate isomerase A: GEI7407_3136.
13) From the product of step 11: D-Xylulose 5-phosphate <=> D-Ribulose 5-phosphate. D-Ribulose 5-phosphate <=> D-Xylulose 5-phosphate (R01529, EC 5.1.3.1). Catalysed by ribulose-phosphate 3-epimerase: GEI7407_1295.
14) D-Ribulose 5-phosphate <=> D-Ribulose 1,5-bisphosphate. ATP + D-Ribulose 5-phosphate <=> ADP + D-Ribulose 1,5-bisphosphate (R01523, EC 2.7.1.19). Catalysed by phosphoribulokinase: GEI7407_1381.

[Fatty acid biosynthesis, elongation (module M00083, complete in this genome)]
1) Acetyl-[acyl-carrier protein] + Malonyl-[acyl-carrier protein] <=> Acetoacetyl-[acp]. Acetyl-[acyl-carrier protein] + Malonyl-[acyl-carrier protein] <=> Acetoacetyl-[acp] + CO2 + Acyl-carrier protein (R04355, EC 2.3.1.179). Catalysed by 3-oxoacyl-[acyl-carrier-protein] synthase II: GEI7407_2975.
2) Acetoacetyl-[acp] <=> (3R)-3-Hydroxybutanoyl-[acyl-carrier protein]. (3R)-3-Hydroxybutanoyl-[acyl-carrier protein] + NADP+ <=> Acetoacetyl-[acp] + NADPH + H+ (R04533, EC 1.1.1.100). Catalysed by 3-oxoacyl-[acyl-carrier protein] reductase: GEI7407_2548.
3) (3R)-3-Hydroxybutanoyl-[acyl-carrier protein] <=> But-2-enoyl-[acyl-carrier protein]. Reaction R04428.
4) But-2-enoyl-[acyl-carrier protein] <=> Butyryl-[acp]. Reaction R04429 or R04430.
5) Butyryl-[acp] + Malonyl-[acyl-carrier protein] <=> 3-Oxohexanoyl-[acp]. Butyryl-[acp] + Malonyl-[acyl-carrier protein] <=> 3-Oxohexanoyl-[acp] + CO2 + Acyl-carrier protein (R04952, EC 2.3.1.179). Catalysed by 3-oxoacyl-[acyl-carrier-protein] synthase II: GEI7407_2975.
6) 3-Oxohexanoyl-[acp] <=> (3R)-3-Hydroxyhexanoyl-[acyl-carrier protein]. (3R)-3-Hydroxyhexanoyl-[acyl-carrier protein] + NADP+ <=> 3-Oxohexanoyl-[acp] + NADPH + H+ (R04953, EC 1.1.1.100). Catalysed by 3-oxoacyl-[acyl-carrier protein] reductase: GEI7407_2548.
7) (3R)-3-Hydroxyhexanoyl-[acyl-carrier protein] <=> trans-Hex-2-enoyl-[acp]. Reaction R04954.
8) trans-Hex-2-enoyl-[acp] <=> Hexanoyl-[acp]. Reaction R04955 or R04956.
9) Hexanoyl-[acp] + Malonyl-[acyl-carrier protein] <=> 3-Oxooctanoyl-[acp]. Hexanoyl-[acp] + Malonyl-[acyl-carrier protein] <=> 3-Oxooctanoyl-[acp] + CO2 + Acyl-carrier protein (R04957, EC 2.3.1.179). Catalysed by 3-oxoacyl-[acyl-carrier-protein] synthase II: GEI7407_2975.
10) 3-Oxooctanoyl-[acp] <=> (3R)-3-Hydroxyoctanoyl-[acyl-carrier protein]. (3R)-3-Hydroxyoctanoyl-[acyl-carrier protein] + NADP+ <=> 3-Oxooctanoyl-[acp] + NADPH + H+ (R04536, EC 1.1.1.100). Catalysed by 3-oxoacyl-[acyl-carrier protein] reductase: GEI7407_2548.
11) (3R)-3-Hydroxyoctanoyl-[acyl-carrier protein] <=> trans-Oct-2-enoyl-[acp]. Reaction R04537.
12) trans-Oct-2-enoyl-[acp] <=> Octanoyl-[acp]. Reaction R04958 or R04959.
13) Octanoyl-[acp] + Malonyl-[acyl-carrier protein] <=> 3-Oxodecanoyl-[acp]. Octanoyl-[acp] + Malonyl-[acyl-carrier protein] <=> 3-Oxodecanoyl-[acp] + CO2 + Acyl-carrier protein (R04960, EC 2.3.1.179). Catalysed by 3-oxoacyl-[acyl-carrier-protein] synthase II: GEI7407_2975.
14) 3-Oxodecanoyl-[acp] <=> (3R)-3-Hydroxydecanoyl-[acyl-carrier protein]. (3R)-3-Hydroxydecanoyl-[acyl-carrier protein] + NADP+ <=> 3-Oxodecanoyl-[acp] + NADPH (R04534, EC 1.1.1.100). Catalysed by 3-oxoacyl-[acyl-carrier protein] reductase: GEI7407_2548.
15) (3R)-3-Hydroxydecanoyl-[acyl-carrier protein] <=> trans-Dec-2-enoyl-[acp]. Reaction R04535.
16) trans-Dec-2-enoyl-[acp] <=> Decanoyl-[acp]. Reaction R04961 or R04962.
17) Decanoyl-[acp] + Malonyl-[acyl-carrier protein] <=> 3-Oxododecanoyl-[acp]. Decanoyl-[acp] + Malonyl-[acyl-carrier protein] <=> 3-Oxododecanoyl-[acp] + CO2 + Acyl-carrier protein (R04963, EC 2.3.1.179). Catalysed by 3-oxoacyl-[acyl-carrier-protein] synthase II: GEI7407_2975.
18) 3-Oxododecanoyl-[acp] <=> (3R)-3-Hydroxydodecanoyl-[acyl-carrier protein]. (3R)-3-Hydroxydodecanoyl-[acyl-carrier protein] + NADP+ <=> 3-Oxododecanoyl-[acp] + NADPH + H+ (R04964, EC 1.1.1.100). Catalysed by 3-oxoacyl-[acyl-carrier protein] reductase: GEI7407_2548.
19) (3R)-3-Hydroxydodecanoyl-[acyl-carrier protein] <=> trans-Dodec-2-enoyl-[acp]. Reaction R04965.
20) trans-Dodec-2-enoyl-[acp] <=> Dodecanoyl-[acyl-carrier protein]. Reaction R04724 or R04725.
21) Dodecanoyl-[acyl-carrier protein] + Malonyl-[acyl-carrier protein] <=> 3-Oxotetradecanoyl-[acp]. Dodecanoyl-[acyl-carrier protein] + Malonyl-[acyl-carrier protein] <=> 3-Oxotetradecanoyl-[acp] + CO2 + Acyl-carrier protein (R04726, EC 2.3.1.179). Catalysed by 3-oxoacyl-[acyl-carrier-protein] synthase II: GEI7407_2975.
22) 3-Oxotetradecanoyl-[acp] <=> (3R)-3-Hydroxytetradecanoyl-[acyl-carrier protein]. (3R)-3-Hydroxytetradecanoyl-[acyl-carrier protein] + NADP+ <=> 3-Oxotetradecanoyl-[acp] + NADPH + H+ (R04566, EC 1.1.1.100). Catalysed by 3-oxoacyl-[acyl-carrier protein] reductase: GEI7407_2548.
23) (3R)-3-Hydroxytetradecanoyl-[acyl-carrier protein] <=> trans-Tetradec-2-enoyl-[acp]. Reaction R04568.
24) trans-Tetradec-2-enoyl-[acp] <=> Tetradecanoyl-[acp]. Reaction R04966 or R04967.
25) Tetradecanoyl-[acp] + Malonyl-[acyl-carrier protein] <=> 3-Oxohexadecanoyl-[acp]. Tetradecanoyl-[acp] + Malonyl-[acyl-carrier protein] <=> 3-Oxohexadecanoyl-[acp] + CO2 + Acyl-carrier protein (R04968, EC 2.3.1.179). Catalysed by 3-oxoacyl-[acyl-carrier-protein] synthase II: GEI7407_2975.
26) 3-Oxohexadecanoyl-[acp] <=> (3R)-3-Hydroxypalmitoyl-[acyl-carrier protein]. (3R)-3-Hydroxypalmitoyl-[acyl-carrier protein] + NADP+ <=> 3-Oxohexadecanoyl-[acp] + NADPH + H+ (R04543, EC 1.1.1.100). Catalysed by 3-oxoacyl-[acyl-carrier protein] reductase: GEI7407_2548.
27) (3R)-3-Hydroxypalmitoyl-[acyl-carrier protein] <=> trans-Hexadec-2-enoyl-[acp]. Reaction R04544.
28) trans-Hexadec-2-enoyl-[acp] <=> Hexadecanoyl-[acp]. Reaction R04969 or R04970.

[Gluconeogenesis, oxaloacetate => fructose-6P (module M00003, complete in this genome)]
1) Oxaloacetate <=> Phosphoenolpyruvate. ATP + Oxaloacetate <=> ADP + Phosphoenolpyruvate + CO2 (R00341, EC 4.1.1.49). Catalysed by phosphoenolpyruvate carboxykinase (ATP): GEI7407_0977.
2) Phosphoenolpyruvate <=> 2-Phospho-D-glycerate. 2-Phospho-D-glycerate <=> Phosphoenolpyruvate + H2O (R00658, EC 4.2.1.11). Catalysed by enolase 1/2/3: GEI7407_3615.
3) 2-Phospho-D-glycerate <=> 3-Phospho-D-glycerate (R01518, EC 5.4.2.11, 5.4.2.12). Catalysed by 2,3-bisphosphoglycerate-dependent phosphoglycerate mutase: GEI7407_2459; 2,3-bisphosphoglycerate-independent phosphoglycerate mutase: GEI7407_0571.
4) 3-Phospho-D-glycerate <=> 3-Phospho-D-glyceroyl phosphate. Reaction R01512 (GEI7407_3499), as in step 2 of module M00165.
5) 3-Phospho-D-glyceroyl phosphate <=> D-Glyceraldehyde 3-phosphate. Reaction R01061 (GEI7407_2652), as in step 3 of module M00165. Alternatively: Reaction R01063 (GEI7407_2652), as in step 3 of module M00165.
6) D-Glyceraldehyde 3-phosphate <=> Glycerone phosphate. Reaction R01015 (GEI7407_2919), as in step 4 of module M00165.
7) Glycerone phosphate + D-Glyceraldehyde 3-phosphate <=> D-Fructose 1,6-bisphosphate. Reaction R01068 (GEI7407_1229), as in step 5 of module M00165.
8) D-Fructose 1,6-bisphosphate <=> D-Fructose 6-phosphate. Reaction R00762 (GEI7407_0728, GEI7407_1319), as in step 6 of module M00165.

[Glycolysis (Embden-Meyerhof pathway), glucose => pyruvate (module M00001, complete in this genome)]
1) alpha-D-Glucose <=> alpha-D-Glucose 6-phosphate. ATP + alpha-D-Glucose <=> ADP + alpha-D-Glucose 6-phosphate (R01786, EC 2.7.1.2). Catalysed by glucokinase: GEI7407_0906.
2) alpha-D-Glucose 6-phosphate <=> D-Fructose 6-phosphate. Reaction R13199.
3) D-Fructose 6-phosphate <=> D-Fructose 1,6-bisphosphate. ATP + D-Fructose 6-phosphate <=> ADP + D-Fructose 1,6-bisphosphate (R00756, EC 2.7.1.11). Catalysed by ATP-dependent phosphofructokinase / diphosphate-dependent phosphofructokinase: GEI7407_2097.
4) D-Fructose 1,6-bisphosphate <=> Glycerone phosphate + D-Glyceraldehyde 3-phosphate. Reaction R01068 (GEI7407_1229), as in step 5 of module M00165.
5) Glycerone phosphate <=> D-Glyceraldehyde 3-phosphate. Reaction R01015 (GEI7407_2919), as in step 4 of module M00165.
6) D-Glyceraldehyde 3-phosphate <=> 3-Phospho-D-glyceroyl phosphate. Reaction R01061 (GEI7407_2652), as in step 3 of module M00165. Alternatively: Reaction R01063 (GEI7407_2652), as in step 3 of module M00165.
7) 3-Phospho-D-glyceroyl phosphate <=> 3-Phospho-D-glycerate. Reaction R01512 (GEI7407_3499), as in step 2 of module M00165.
8) 3-Phospho-D-glycerate <=> 2-Phospho-D-glycerate. Reaction R01518 (GEI7407_2459, GEI7407_0571), as in step 3 of module M00003.
9) 2-Phospho-D-glycerate <=> Phosphoenolpyruvate. Reaction R00658 (GEI7407_3615), as in step 2 of module M00003.
10) Phosphoenolpyruvate <=> Pyruvate. Reaction R00200.

[Lysine biosynthesis, DAP aminotransferase pathway, aspartate => lysine (module M00527, complete in this genome)]
1) L-Aspartate <=> 4-Phospho-L-aspartate. ATP + L-Aspartate <=> ADP + 4-Phospho-L-aspartate (R00480, EC 2.7.2.4). Catalysed by aspartate kinase: GEI7407_0105.
2) 4-Phospho-L-aspartate <=> L-Aspartate 4-semialdehyde. L-Aspartate 4-semialdehyde + Orthophosphate + NADP+ <=> 4-Phospho-L-aspartate + NADPH + H+ (R02291, EC 1.2.1.11). Catalysed by aspartate-semialdehyde dehydrogenase: GEI7407_0293.
3) L-Aspartate 4-semialdehyde <=> (2S,4S)-4-Hydroxy-2,3,4,5-tetrahydrodipicolinate. L-Aspartate 4-semialdehyde + Pyruvate <=> (2S,4S)-4-Hydroxy-2,3,4,5-tetrahydrodipicolinate + H2O (R10147, EC 4.3.3.7). Catalysed by 4-hydroxy-tetrahydrodipicolinate synthase: GEI7407_0292.
4) (2S,4S)-4-Hydroxy-2,3,4,5-tetrahydrodipicolinate <=> 2,3,4,5-Tetrahydrodipicolinate. 2,3,4,5-Tetrahydrodipicolinate + NAD+ + H2O <=> (2S,4S)-4-Hydroxy-2,3,4,5-tetrahydrodipicolinate + NADH + H+ (R04198, EC 1.17.1.8). Catalysed by 4-hydroxy-tetrahydrodipicolinate reductase: GEI7407_2912. Alternatively: 2,3,4,5-Tetrahydrodipicolinate + NADP+ + H2O <=> (2S,4S)-4-Hydroxy-2,3,4,5-tetrahydrodipicolinate + NADPH + H+ (R04199, EC 1.17.1.8). Catalysed by 4-hydroxy-tetrahydrodipicolinate reductase: GEI7407_2912.
5) 2,3,4,5-Tetrahydrodipicolinate <=> LL-2,6-Diaminoheptanedioate. LL-2,6-Diaminoheptanedioate + 2-Oxoglutarate <=> 2,3,4,5-Tetrahydrodipicolinate + L-Glutamate + H2O (R07613, EC 2.6.1.83). Catalysed by LL-diaminopimelate aminotransferase: GEI7407_1145, GEI7407_1967.
6) LL-2,6-Diaminoheptanedioate <=> meso-2,6-Diaminoheptanedioate (R02735, EC 5.1.1.7). Catalysed by diaminopimelate epimerase: GEI7407_1034.
7) meso-2,6-Diaminoheptanedioate <=> L-Lysine. meso-2,6-Diaminoheptanedioate <=> L-Lysine + CO2 (R00451, EC 4.1.1.20). Catalysed by diaminopimelate decarboxylase: GEI7407_0506, GEI7407_1755.

[Citrate cycle, first carbon oxidation, oxaloacetate => 2-oxoglutarate (module M00010, complete in this genome)]
1) Oxaloacetate + Acetyl-CoA <=> Citrate. Citrate + CoA <=> Acetyl-CoA + H2O + Oxaloacetate (R00351, EC 2.3.3.1, 2.3.3.5). Catalysed by citrate synthase: GEI7407_0053.
2) Citrate <=> Isocitrate. Citrate <=> cis-Aconitate + H2O (R01325, EC 4.2.1.3). Catalysed by aconitate hydratase 2 / 2-methylisocitrate dehydratase: GEI7407_1498. Then: Isocitrate <=> cis-Aconitate + H2O (R01900, EC 4.2.1.3). Catalysed by aconitate hydratase 2 / 2-methylisocitrate dehydratase: GEI7407_1498. Alternatively: Citrate <=> Isocitrate (R01324, EC 4.2.1.3). Catalysed by aconitate hydratase 2 / 2-methylisocitrate dehydratase: GEI7407_1498.
3) Isocitrate <=> 2-Oxoglutarate. Isocitrate + NADP+ <=> Oxalosuccinate + NADPH + H+ (R01899, EC 1.1.1.42). Catalysed by isocitrate dehydrogenase: GEI7407_0819. Then: Oxalosuccinate <=> 2-Oxoglutarate + CO2 (R00268, EC 1.1.1.42). Catalysed by isocitrate dehydrogenase: GEI7407_0819. Alternatively: Isocitrate + NADP+ <=> 2-Oxoglutarate + CO2 + NADPH + H+ (R00267, EC 1.1.1.42). Catalysed by isocitrate dehydrogenase: GEI7407_0819.

[Threonine biosynthesis, aspartate => homoserine => threonine (module M00018, complete in this genome)]
1) L-Aspartate <=> 4-Phospho-L-aspartate. Reaction R00480 (GEI7407_0105), as in step 1 of module M00527.
2) 4-Phospho-L-aspartate <=> L-Aspartate 4-semialdehyde. Reaction R02291 (GEI7407_0293), as in step 2 of module M00527.
3) L-Aspartate 4-semialdehyde <=> L-Homoserine. L-Homoserine + NAD+ <=> L-Aspartate 4-semialdehyde + NADH + H+ (R01773, EC 1.1.1.3). Catalysed by homoserine dehydrogenase: GEI7407_1383. Alternatively: L-Homoserine + NADP+ <=> L-Aspartate 4-semialdehyde + NADPH + H+ (R01775, EC 1.1.1.3). Catalysed by homoserine dehydrogenase: GEI7407_1383.
4) L-Homoserine <=> O-Phospho-L-homoserine. ATP + L-Homoserine <=> ADP + O-Phospho-L-homoserine (R01771, EC 2.7.1.39). Catalysed by homoserine kinase: GEI7407_2622.
5) O-Phospho-L-homoserine <=> L-Threonine. O-Phospho-L-homoserine + H2O <=> L-Threonine + Orthophosphate (R01466, EC 4.2.3.1). Catalysed by threonine synthase: GEI7407_2878, GEI7407_3536.

[PreQ1 biosynthesis, GTP => 7-Aminomethyl-7-deazaguanine (module M00988, complete in this genome)]
1) GTP <=> Formamidopyrimidine nucleoside triphosphate. GTP + H2O <=> Formamidopyrimidine nucleoside triphosphate (R00428, EC 3.5.4.16). Catalysed by GTP cyclohydrolase IA: GEI7407_1568.
2) Formamidopyrimidine nucleoside triphosphate <=> 2,5-Diaminopyrimidine nucleoside triphosphate. Formamidopyrimidine nucleoside triphosphate + H2O <=> 2,5-Diaminopyrimidine nucleoside triphosphate + Formate (R05046, EC 3.5.4.16). Catalysed by GTP cyclohydrolase IA: GEI7407_1568.
3) 2,5-Diaminopyrimidine nucleoside triphosphate <=> 2,5-Diamino-6-(5'-triphosphoryl-3',4'-trihydroxy-2'-oxopentyl)-amino-4-oxopyrimidine (R05048, EC 3.5.4.16). Catalysed by GTP cyclohydrolase IA: GEI7407_1568.
4) 2,5-Diamino-6-(5'-triphosphoryl-3',4'-trihydroxy-2'-oxopentyl)-amino-4-oxopyrimidine <=> 7,8-Dihydroneopterin 3'-triphosphate. 7,8-Dihydroneopterin 3'-triphosphate + H2O <=> 2,5-Diamino-6-(5'-triphosphoryl-3',4'-trihydroxy-2'-oxopentyl)-amino-4-oxopyrimidine (R04639, EC 3.5.4.16). Catalysed by GTP cyclohydrolase IA: GEI7407_1568.
5) 7,8-Dihydroneopterin 3'-triphosphate <=> 6-Carboxy-5,6,7,8-tetrahydropterin. 7,8-Dihydroneopterin 3'-triphosphate + H2O <=> 6-Carboxy-5,6,7,8-tetrahydropterin + Acetaldehyde + Triphosphate (R09959, EC 4.1.2.50). Catalysed by 6-pyruvoyltetrahydropterin/6-carboxytetrahydropterin synthase: GEI7407_2458, GEI7407_2813.
6) 6-Carboxy-5,6,7,8-tetrahydropterin <=> 7-Carboxy-7-carbaguanine. Reaction R10002.
7) 7-Carboxy-7-carbaguanine <=> 7-Cyano-7-carbaguanine. 2 ATP + Ammonia + 7-Carboxy-7-carbaguanine <=> 2 AMP + 2 Diphosphate + 7-Cyano-7-carbaguanine (R09978, EC 6.3.4.20). Catalysed by 7-cyano-7-deazaguanine synthase: GEI7407_2811.
8) 7-Cyano-7-carbaguanine <=> 7-Aminomethyl-7-carbaguanine. Reaction R07605.

[Ornithine-ammonia cycle (module M00978, complete in this genome)]
1) Ammonia <=> L-Glutamine. ATP + L-Glutamate + Ammonia <=> ADP + Orthophosphate + L-Glutamine (R00253, EC 6.3.1.2). Catalysed by glutamine synthetase: GEI7407_1575.
2) L-Glutamine <=> Carbamoyl phosphate. 2 ATP + L-Glutamine + HCO3- + H2O <=> 2 ADP + Orthophosphate + L-Glutamate + Carbamoyl phosphate (R00575, EC 6.3.5.5). Catalysed by carbamoyl-phosphate synthase large subunit: GEI7407_2763; carbamoyl-phosphate synthase small subunit: GEI7407_3790.
3) Carbamoyl phosphate <=> L-Citrulline. Carbamoyl phosphate + L-Ornithine <=> Orthophosphate + L-Citrulline (R01398, EC 2.1.3.3). Catalysed by ornithine carbamoyltransferase: GEI7407_3129.
4) L-Citrulline <=> N-(L-Arginino)succinate. ATP + L-Citrulline + L-Aspartate <=> AMP + Diphosphate + N-(L-Arginino)succinate (R01954, EC 6.3.4.5). Catalysed by argininosuccinate synthase: GEI7407_2510.
5) N-(L-Arginino)succinate <=> L-Arginine. N-(L-Arginino)succinate <=> Fumarate + L-Arginine (R01086, EC 4.3.2.1). Catalysed by argininosuccinate lyase: GEI7407_3495.
6) L-Arginine <=> CO2 + Ammonia. L-Arginine + 2 H2O <=> L-Ornithine + CO2 + 2 Ammonia (R13308, EC 3.5.3.27). Catalysed by arginine dihydrolase / ornithine cyclodeaminase: GEI7407_1727.

[Ornithine biosynthesis, glutamate => ornithine (module M00028, complete in this genome)]
1) L-Glutamate <=> N-Acetyl-L-glutamate. Acetyl-CoA + L-Glutamate <=> CoA + N-Acetyl-L-glutamate (R00259, EC 2.3.1.1). Catalysed by glutamate N-acetyltransferase / amino-acid N-acetyltransferase: GEI7407_3528.
2) N-Acetyl-L-glutamate <=> N-Acetyl-L-glutamate 5-phosphate. ATP + N-Acetyl-L-glutamate <=> ADP + N-Acetyl-L-glutamate 5-phosphate (R02649, EC 2.7.2.8). Catalysed by acetylglutamate kinase: GEI7407_3269.
3) N-Acetyl-L-glutamate 5-phosphate <=> N-Acetyl-L-glutamate 5-semialdehyde. N-Acetyl-L-glutamate 5-semialdehyde + Orthophosphate + NADP+ <=> N-Acetyl-L-glutamate 5-phosphate + NADPH + H+ (R03443, EC 1.2.1.38). Catalysed by N-acetyl-gamma-glutamyl-phosphate reductase: GEI7407_0878.
4) N-Acetyl-L-glutamate 5-semialdehyde <=> N-Acetylornithine. N-Acetylornithine + 2-Oxoglutarate <=> N-Acetyl-L-glutamate 5-semialdehyde + L-Glutamate (R02283, EC 2.6.1.11). Catalysed by acetylornithine/N-succinyldiaminopimelate aminotransferase: GEI7407_3236.
5) N-Acetylornithine <=> L-Ornithine. N-Acetylornithine + L-Glutamate <=> L-Ornithine + N-Acetyl-L-glutamate (R02282, EC 2.3.1.35). Catalysed by glutamate N-acetyltransferase / amino-acid N-acetyltransferase: GEI7407_3528.

[Pyrimidine ribonucleotide biosynthesis, UMP => UDP/UTP,CDP/CTP (module M00052, complete in this genome)]
1) UMP <=> UDP. ATP + UMP <=> ADP + UDP (R00158, EC 2.7.4.22). Catalysed by uridylate kinase: GEI7407_3440.
2) UDP <=> UTP. ATP + UDP <=> ADP + UTP (R00156, EC 2.7.4.6). Catalysed by nucleoside-diphosphate kinase: GEI7407_3012.
3) UTP <=> CTP. ATP + UTP + Ammonia <=> ADP + Orthophosphate + CTP (R00571, EC 6.3.4.2). Catalysed by CTP synthase: GEI7407_2730. Alternatively: ATP + UTP + L-Glutamine + H2O <=> ADP + Orthophosphate + CTP + L-Glutamate (R00573, EC 6.3.4.2). Catalysed by CTP synthase: GEI7407_2730.
4) CTP <=> CDP. ATP + CDP <=> ADP + CTP (R00570, EC 2.7.4.6). Catalysed by nucleoside-diphosphate kinase: GEI7407_3012.

[Tryptophan biosynthesis, chorismate => tryptophan (module M00023, complete in this genome)]
1) Chorismate <=> Anthranilate. Chorismate + Ammonia <=> Anthranilate + Pyruvate + H2O (R00985, EC 4.1.3.27). Catalysed by anthranilate synthase component I: GEI7407_3661. Alternatively: Chorismate + L-Glutamine <=> Anthranilate + Pyruvate + L-Glutamate (R00986, EC 4.1.3.27). Catalysed by anthranilate synthase component I: GEI7407_3661.
2) Anthranilate <=> N-(5-Phospho-D-ribosyl)anthranilate. N-(5-Phospho-D-ribosyl)anthranilate + Diphosphate <=> Anthranilate + 5-Phospho-alpha-D-ribose 1-diphosphate (R01073, EC 2.4.2.18). Catalysed by anthranilate phosphoribosyltransferase: GEI7407_3787.
3) N-(5-Phospho-D-ribosyl)anthranilate <=> 1-(2-Carboxyphenylamino)-1-deoxy-D-ribulose 5-phosphate. Reaction R03509.
4) 1-(2-Carboxyphenylamino)-1-deoxy-D-ribulose 5-phosphate <=> Indoleglycerol phosphate. Reaction R03508.
5) Indoleglycerol phosphate <=> L-Tryptophan. L-Serine + Indoleglycerol phosphate <=> L-Tryptophan + D-Glyceraldehyde 3-phosphate + H2O (R02722, EC 4.2.1.20). Catalysed by tryptophan synthase alpha chain: GEI7407_0597; tryptophan synthase beta chain: GEI7407_0991.

[Polyamine biosynthesis, arginine => agmatine => putrescine => spermidine (module M00133, complete in this genome)]
1) L-Arginine <=> Agmatine. L-Arginine <=> Agmatine + CO2 (R00566, EC 4.1.1.19). Catalysed by arginine decarboxylase: GEI7407_3011.
2) Agmatine <=> Putrescine. Agmatine + H2O <=> Putrescine + Urea (R01157, EC 3.5.3.11). Catalysed by agmatinase: GEI7407_2328, GEI7407_3461.
3) New starting compound: S-Adenosyl-L-methionine <=> S-Adenosylmethioninamine. S-Adenosyl-L-methionine + H+ <=> S-Adenosylmethioninamine + CO2 (R00178, EC 4.1.1.50). Catalysed by S-adenosylmethionine decarboxylase: GEI7407_1680.
4) S-Adenosylmethioninamine + Putrescine <=> Spermidine. S-Adenosylmethioninamine + Putrescine <=> 5'-Methylthioadenosine + Spermidine (R01920, EC 2.5.1.16). Catalysed by spermidine synthase: GEI7407_0893, GEI7407_1681.

[Glycine cleavage system (module M00621, complete in this genome)]
1) Glycine + Lipoylprotein <=> [Protein]-S8-aminomethyldihydrolipoyllysine + CO2 (R03425, EC 1.4.4.2). Catalysed by glycine cleavage system P protein (glycine dehydrogenase): GEI7407_1075.
2) [Protein]-S8-aminomethyldihydrolipoyllysine + Tetrahydrofolate <=> Dihydrolipoylprotein + 5,10-Methylenetetrahydrofolate + Ammonia (R04125, EC 2.1.2.10). Catalysed by glycine cleavage system T protein (aminomethyltransferase): GEI7407_0777.
3) Dihydrolipoylprotein <=> Lipoylprotein. Dihydrolipoylprotein + NAD+ <=> Lipoylprotein + NADH + H+ (R03815, EC 1.8.1.4). Catalysed by dihydrolipoyl dehydrogenase: GEI7407_1189.
4) From the substrate of step 2: Glycine + Tetrahydrofolate <=> Ammonia + 5,10-Methylenetetrahydrofolate. Glycine + Tetrahydrofolate + NAD+ <=> 5,10-Methylenetetrahydrofolate + Ammonia + CO2 + NADH + H+ (R01221, EC 1.4.1.27). Catalysed by glycine cleavage system P protein (glycine dehydrogenase): GEI7407_1075; dihydrolipoyl dehydrogenase: GEI7407_1189; glycine cleavage system T protein (aminomethyltransferase): GEI7407_0777; glycine cleavage system H protein: GEI7407_1074.

[Pyruvate oxidation, pyruvate => acetyl-CoA (module M00307, complete in this genome)]
1) Pyruvate + Thiamin diphosphate => 2-(alpha-Hydroxyethyl)thiamine diphosphate. Pyruvate + Thiamin diphosphate <=> 2-(alpha-Hydroxyethyl)thiamine diphosphate + CO2 (R00014, EC 1.2.4.1, 2.2.1.6). Catalysed by pyruvate dehydrogenase E1 component subunit alpha: GEI7407_2776; pyruvate dehydrogenase E1 component subunit beta: GEI7407_2555; acetolactate synthase I/II/III large subunit: GEI7407_1261, GEI7407_3226; acetolactate synthase I/III small subunit: GEI7407_1127.
2) 2-(alpha-Hydroxyethyl)thiamine diphosphate + Enzyme N6-(lipoyl)lysine <=> [Dihydrolipoyllysine-residue acetyltransferase] S-acetyldihydrolipoyllysine + Thiamin diphosphate (R03270, EC 1.2.4.1). Catalysed by pyruvate dehydrogenase E1 component subunit alpha: GEI7407_2776; pyruvate dehydrogenase E1 component subunit beta: GEI7407_2555.
3) [Dihydrolipoyllysine-residue acetyltransferase] S-acetyldihydrolipoyllysine => Acetyl-CoA + Enzyme N6-(dihydrolipoyl)lysine. Acetyl-CoA + Enzyme N6-(dihydrolipoyl)lysine <=> CoA + [Dihydrolipoyllysine-residue acetyltransferase] S-acetyldihydrolipoyllysine (R02569, EC 2.3.1.12). Catalysed by pyruvate dehydrogenase E2 component (dihydrolipoyllysine-residue acetyltransferase): GEI7407_1183.
  Alternative to steps 1-3: Pyruvate <=> Acetyl-CoA. Pyruvate + CoA + NAD+ <=> Acetyl-CoA + CO2 + NADH + H+ (R00209, EC 1.2.1.104). Catalysed by pyruvate dehydrogenase E1 component subunit alpha: GEI7407_2776; pyruvate dehydrogenase E1 component subunit beta: GEI7407_2555; dihydrolipoyl dehydrogenase: GEI7407_1189; pyruvate dehydrogenase E2 component (dihydrolipoyllysine-residue acetyltransferase): GEI7407_1183. Alternatively: 2 Reduced ferredoxin + Acetyl-CoA + CO2 + 2 H+ <=> 2 Oxidized ferredoxin + Pyruvate + CoA (R01196, EC 1.2.7.1). Catalysed by pyruvate-ferredoxin/flavodoxin oxidoreductase: GEI7407_1923. Alternatively: Pyruvate + CoA + Oxidized flavodoxin <=> Acetyl-CoA + CO2 + Reduced flavodoxin (R10866, EC 1.2.8.1). Catalysed by pyruvate-ferredoxin/flavodoxin oxidoreductase: GEI7407_1923.
4) Enzyme N6-(dihydrolipoyl)lysine <=> Enzyme N6-(lipoyl)lysine. Enzyme N6-(dihydrolipoyl)lysine + NAD+ <=> Enzyme N6-(lipoyl)lysine + NADH + H+ (R07618, EC 1.8.1.4). Catalysed by dihydrolipoyl dehydrogenase: GEI7407_1189.

[dTDP-L-Rha biosynthesis, Glc-1P => dTDP-L-Rha (module M00793, complete in this genome)]
1) D-Glucose 1-phosphate <=> dTDP-glucose. dTTP + D-Glucose 1-phosphate <=> Diphosphate + dTDP-glucose (R02328, EC 2.7.7.24). Catalysed by glucose-1-phosphate thymidylyltransferase: GEI7407_0311.
2) dTDP-glucose <=> dTDP-4-oxo-6-deoxy-D-glucose. dTDP-glucose <=> dTDP-4-oxo-6-deoxy-D-glucose + H2O (R06513, EC 4.2.1.46). Catalysed by dTDP-glucose 4,6-dehydratase: GEI7407_3039.
3) dTDP-4-oxo-6-deoxy-D-glucose <=> dTDP-4-dehydro-beta-L-rhamnose (R06514, EC 5.1.3.13). Catalysed by dTDP-4-dehydrorhamnose 3,5-epimerase: GEI7407_0313.
4) dTDP-4-dehydro-beta-L-rhamnose <=> dTDP-L-rhamnose. dTDP-L-rhamnose + NADP+ <=> dTDP-4-dehydro-beta-L-rhamnose + NADPH + H+ (R02777, EC 1.1.1.133). Catalysed by dTDP-4-dehydrorhamnose reductase: GEI7407_0312, GEI7407_1578.

[Lipoic acid biosynthesis, plants and bacteria, octanoyl-ACP => dihydrolipoyl-E2/H (module M00881, complete in this genome)]
1) Octanoyl-[acp] <=> [Lipoyl-carrier protein E2]-N6-octanoyl-L-lysine. Octanoyl-[acp] + Lipoyl-carrier protein E2 <=> [Lipoyl-carrier protein E2]-N6-octanoyl-L-lysine + Acyl-carrier protein (R12427, EC 2.3.1.181). Catalysed by lipoyl(octanoyl) transferase: GEI7407_0583.
2) [Lipoyl-carrier protein E2]-N6-octanoyl-L-lysine <=> Enzyme N6-(dihydrolipoyl)lysine. [Lipoyl-carrier protein E2]-N6-octanoyl-L-lysine + [Fe-S] cluster scaffold protein carrying a [4Fe-4S]2+ cluster + 2 S-Adenosyl-L-methionine + 2 Reduced [2Fe-2S] ferredoxin + 8 H+ <=> Enzyme N6-(dihydrolipoyl)lysine + [Fe-S] cluster scaffold protein + 2 Hydrogen sulfide + 4 Fe2+ + 2 L-Methionine + 2 5'-Deoxyadenosine + 2 Oxidized [2Fe-2S] ferredoxin (R12423, EC 2.8.1.8). Catalysed by lipoyl synthase: GEI7407_1332.
3) From the substrate of step 1: Octanoyl-[acp] <=> [Glycine cleavage system H]-N6-octanoyl-L-lysine. Octanoyl-[acp] + Glycine cleavage system H <=> [Glycine cleavage system H]-N6-octanoyl-L-lysine + Acyl-carrier protein (R12428, EC 2.3.1.181). Catalysed by lipoyl(octanoyl) transferase: GEI7407_0583.
4) [Glycine cleavage system H]-N6-octanoyl-L-lysine <=> Dihydrolipoylprotein. [Glycine cleavage system H]-N6-octanoyl-L-lysine + [Fe-S] cluster scaffold protein carrying a [4Fe-4S]2+ cluster + 2 S-Adenosyl-L-methionine + 2 Reduced [2Fe-2S] ferredoxin + 8 H+ <=> Dihydrolipoylprotein + [Fe-S] cluster scaffold protein + 2 Hydrogen sulfide + 4 Fe2+ + 2 L-Methionine + 2 5'-Deoxyadenosine + 2 Oxidized [2Fe-2S] ferredoxin (R12424, EC 2.8.1.8). Catalysed by lipoyl synthase: GEI7407_1332.
